xanthohumol biosynthesis in Isoalcanivorax pacificus
Subsystem of Alcanivorax-pacificus (paromita98/RECONSTRUCTION-OF-GENOME-SCALE-METABOLIC-MODEL), a genome-scale metabolic model of Isoalcanivorax pacificus. It holds 6 reactions and 2 genes.

reaction | equation | compartment | EC | gene rule | PMID
rxn01182_c0: 4-Coumarate:CoA ligase (AMP-forming) | ATP + CoA + 4-Coumarate → PPi + H+ + AMP + 4-Coumaroyl-CoA | cytosol | 6.2.1.12 | - | -
rxn01427_c0: Caffeate:CoA ligase (AMP-forming) | ATP + CoA + Caffeate → PPi + H+ + AMP + Caffeoyl-CoA | cytosol | 6.2.1.12 | - | -
rxn01571_c0: Ferulate:CoA ligase (AMP-forming) | ATP + CoA + Ferulate → PPi + H+ + AMP + Feruloyl-CoA | cytosol | 6.2.1.34 | NZ_CP004387_1_1498127_1499629 or NZ_CP004387_1_2578865_2577330 | -
rxn01590_c0: Sinapate:CoA ligase (AMP-forming) | ATP + CoA + Sinapate → PPi + H+ + AMP + Sinapoyl-CoA | cytosol | 6.2.1.12 | - | -
rxn01613_c0: trans-Cinnamate:CoA ligase (AMP-forming) | ATP + CoA + (E)-Cinnamate → PPi + H+ + AMP + Cinnamoyl-CoA | cytosol | 6.2.1.12 | - | -
rxn04437_c0: 4-coumarate:CoA ligase (AMP-forming) | ATP + CoA + 5-Hydroxyferulate → PPi + AMP + 5-Hydroxyferuloyl-CoA | cytosol | 6.2.1.12 | - | -

Genes: NZ_CP004387_1_1498127_1499629, NZ_CP004387_1_2578865_2577330